1261065.4 (emmamglass/Gardnerella_Pangenome): Sphingolipid metabolism
Organism: Gardnerella vaginalis JCP8070
3 reactions and 4 genes.
The model file names no subsystems; reactions are grouped by the subsystem or pathway that their identifiers have in BiGG, VMH, KEGG or MetaCyc, so a group may be only a fragment of its pathway.
Gene identifiers with a prefix, such as vir:X953_15095, appear to be sequence matches in KEGG and can belong to other species.

reaction | equation | compartment | EC | gene rule | PMID
rxn06798_c: Sulfatide sulfohydrolase | Sulfatide + H2O <-> Sulfate + H+ + Cerebroside | cytosol | 3.1.6.1, 3.1.6.8 | vir:X953_15095 | -
rxn15443_c: Acylneuraminyl hydrolase | Cerebroside + 5-acetamido-3,5-dideoxy-D-glycero-beta-D-galacto-non-2-ulopyranosonate <-> GM4 + H2O | cytosol | 3.2.1.18 | bbi:BBIF_1734 or gvh:HMPREF9231_0063 | -
rxn15402_c: R06099 | LacCer + H2O <-> alpha-D-Galactose + Glucocerebroside | cytosol | 3.2.1.23 | lrs:PX52LOC_03356 | -

Genes: bbi:BBIF_1734, gvh:HMPREF9231_0063, vir:X953_15095, lrs:PX52LOC_03356